Glycolysis in Ralstonia pickettii 12J
Subsystem of EMBL GEMs Ralstonia pickettii 12J, a genome-scale metabolic model of Ralstonia pickettii 12J. It holds 3 reactions and 4 genes.
The model file names no subsystems; reactions are grouped by the subsystem or pathway that their identifiers have in BiGG, VMH, KEGG or MetaCyc, so a group may be only a fragment of its pathway.

- ATP + 2 H+ + 2-Dehydro-D-gluconate -> ADP + 6-Phospho-2-dehydro-D-gluconate in the cytosol. Dehydrogluconokinase (EC 2.7.1.13), encoded by WP_012435075.1.
- NADPH + 6-Phospho-2-dehydro-D-gluconate <-> 6-Phospho-D-gluconate + 2 H+ + NADP+ in the cytosol. Phosphogluconate 2 dehydrogenase (EC 1.1.1.43), encoded by WP_012435077.1.
- FAD [cytosol] + D-Gluconate [periplasm] <-> FADH2 [cytosol] + 2-Dehydro-D-gluconate [periplasm]. GADktpp (EC 1.1.99.3), encoded by D7S52_RS06795 and WP_012435095.1.